A KEGG organism pathway
Organism: Sphingopyxis sp. EG6 (Prokaryotes > Bacteria > Alphaproteobacteria > Sphingopyxis)
Projected from a reference pathway through KEGG orthologs, so not all of it need apply to this organism.
Only part of this genome's gene assignments is listed here.

## Genes
  SPYCW_1281: ubiquinol-cytochrome c reductase iron-sulfur subunit [K00411; EC 7.1.1.8]
  SPYCW_0916: arginase [K01476; EC 3.5.3.1]
  SPYCW_1824: ornithine decarboxylase [K01581; EC 4.1.1.17]

This pathway is Efferocytosis - Sphingopyxis sp. EG6.
KEGG pathway speg04148
Class: Cellular Processes > Transport and catabolism
